One subsystem of AGORA2 Streptococcus mitis B6, a genome-scale metabolic model of Streptococcus mitis B6, version 2.01: 131 reactions and 111 genes.

1. 1,2 diacylglycerol transport (extracellular to cytoplasm, n-C18:0)
   1,2-Diacyl-sn-glycerol (dioctadecanoyl, n-C18:0) [extracellular space] => 1,2-Diacyl-sn-glycerol (dioctadecanoyl, n-C18:0) [cytosol]

2. Acetaldehyde Reversible Transport
   Acetaldehyde [extracellular space] <=> Acetaldehyde [cytosol]

3. N-acetylglucosamine transport via proton symport irreversible
   N-acetyl-D-glucosamine [extracellular space] + proton [extracellular space] => N-acetyl-D-glucosamine [cytosol] + proton [cytosol]

4. N-Acetyl-D-glucosamine transport via PEP:Pyr PTS, EC 2.7.1.69
   N-acetyl-D-glucosamine [extracellular space] + Phosphoenolpyruvate [cytosol] => N-acetyl-D-glucosamine 6-phosphate(2-) [cytosol] + Pyruvate [cytosol]
   Genes: smi_1046 and unknown genes

5. acetate transporter
   Acetate [extracellular space] <=> Acetate [cytosol]

6. Adenosylcobalamin transport via ABC system
   Adenosylcobalamin [extracellular space] + ATP [cytosol] + Water [cytosol] => Adenosylcobalamin [cytosol] + ADP [cytosol] + proton [cytosol] + hydrogenphosphate [cytosol]
   Genes: 365659.3.635_56.peg or 365659.3.636_54.peg or 365659.3.637_55.peg

7. L-alanyl-L-aspartate transport via ABC system
   L-alanyl-L-aspartate [extracellular space] + ATP [cytosol] + Water [cytosol] => ADP [cytosol] + L-alanyl-L-aspartate [cytosol] + proton [cytosol] + hydrogenphosphate [cytosol]
   Genes: smi_0326 or smi_0324 or smi_0325 or (smi_1758 or smi_1302 or smi_1510 or smi_0322 or smi_0907 or smi_0291)

8. L-alanyl-L-glutamine transport via ABC system
   L-alanyl-L-glutamine [extracellular space] + ATP [cytosol] + Water [cytosol] => ADP [cytosol] + L-alanyl-L-glutamine [cytosol] + proton [cytosol] + hydrogenphosphate [cytosol]
   Genes: smi_0326 or smi_0324 or smi_0325 or (smi_0322 or smi_1510 or smi_0907 or smi_0291 or smi_1758 or smi_1302)

9. L-alanyl-L-glutamate transport via ABC system
   L-alanyl-L-glutamate [extracellular space] + ATP [cytosol] + Water [cytosol] => ADP [cytosol] + L-alanyl-L-glutamate [cytosol] + proton [cytosol] + hydrogenphosphate [cytosol]
   Genes: smi_0326 or smi_0324 or smi_0325 or (smi_1302 or smi_1758 or smi_0291 or smi_1510 or smi_0907 or smi_0322)

10. L-alanylglycine transport via ABC system
   L-alanylglycine [extracellular space] + ATP [cytosol] + Water [cytosol] => ADP [cytosol] + L-alanylglycine [cytosol] + proton [cytosol] + hydrogenphosphate [cytosol]
   Genes: smi_0326 or smi_0324 or smi_0325 or (smi_1302 or smi_1758 or smi_0291 or smi_1510 or smi_0322 or smi_0907)

11. L-alanyl-L-histidine transport via ABC system
   L-alanyl-L-histidine [extracellular space] + ATP [cytosol] + Water [cytosol] => ADP [cytosol] + L-alanyl-L-histidine [cytosol] + proton [cytosol] + hydrogenphosphate [cytosol]
   Genes: smi_0326 or smi_0324 or smi_0325 or (smi_1302 or smi_1758 or smi_0291 or smi_1510 or smi_0907 or smi_0322)

12. L-alanyl-L-leucine transport via ABC system
   L-alanyl-L-leucine [extracellular space] + ATP [cytosol] + Water [cytosol] => ADP [cytosol] + L-alanyl-L-leucine [cytosol] + proton [cytosol] + hydrogenphosphate [cytosol]
   Genes: smi_0326 or smi_0324 or smi_0325 or (smi_0322 or smi_1510 or smi_0907 or smi_0291 or smi_1758 or smi_1302)

13. L-alanyl-L-threonine transport via ABC system
   L-alanyl-L-threonine [extracellular space] + ATP [cytosol] + Water [cytosol] => ADP [cytosol] + L-alanyl-L-threonine [cytosol] + proton [cytosol] + hydrogenphosphate [cytosol]
   Genes: smi_0326 or smi_0324 or smi_0325 or (smi_1758 or smi_1302 or smi_1510 or smi_0907 or smi_0322 or smi_0291)

14. arbutin transport via PEP:Pyr PTS
   Arbutin [extracellular space] + Phosphoenolpyruvate [cytosol] => Arbutin 6-phosphate [cytosol] + Pyruvate [cytosol]
   Genes: unknown genes and smi_1046 and unknown genes

15. L-arabinose transport via ABC system, EC 3.6.3.17
   L-arabinose [extracellular space] + ATP [cytosol] + Water [cytosol] => ADP [cytosol] + L-arabinose [cytosol] + proton [cytosol] + hydrogenphosphate [cytosol]
   Genes: (smi_1995 and unknown genes or smi_1592

16. L-arginine transport via ABC system, EC 3.6.3.21
   L-arginine [extracellular space] + ATP [cytosol] + Water [cytosol] => ADP [cytosol] + L-arginine [cytosol] + proton [cytosol] + hydrogenphosphate [cytosol]
   Genes: 365659.3.1839_30.peg

17. Biotin transport via ABC system
   ATP [cytosol] + Biotin [extracellular space] + Water [cytosol] => ADP [cytosol] + Biotin [cytosol] + proton [cytosol] + hydrogenphosphate [cytosol]
   Genes: 365659.3.829_16.peg

18. Calcium transport via proton antiport, irreversible
   calcium(2+) [extracellular space] + proton [cytosol] => calcium(2+) [cytosol] + proton [extracellular space]

19. Cob(1)alamin transport via ABC system, EC 3.6.3.33
   ATP [cytosol] + Cob(I)alamin [extracellular space] + Water [cytosol] => ADP [cytosol] + Cob(I)alamin [cytosol] + proton [cytosol] + hydrogenphosphate [cytosol]
   Genes: smi_0657 and smi_0659 and unknown gene and smi_0658

20. Cob(II)alamin transport via ABC system
   ATP [cytosol] + Cob(II)alamin [extracellular space] + Water [cytosol] => ADP [cytosol] + Cob(II)alamin [cytosol] + proton [cytosol] + hydrogenphosphate [cytosol]
   Genes: smi_0659 and smi_0657 and smi_0658

21. cadmium transport out via ABC system, EC 3.6.3.3, 3.6.3.46
   ATP [cytosol] + Cadmium [cytosol] + Water [cytosol] => ADP [cytosol] + Cadmium [extracellular space] + proton [cytosol] + hydrogenphosphate [cytosol]
   Genes: smi_1432 or smi_0138

22. cadmium transport out via antiport, reversible
   Cadmium [cytosol] + proton [extracellular space] + potassium [extracellular space] <=> Cadmium [extracellular space] + proton [cytosol] + potassium [cytosol]
   Genes: smi_0518

23. potassium transport via uniport reversible (facilitated diffusion)
   potassium [extracellular space] <=> potassium [cytosol]

24. potassium proton antiporter irreversible
   proton [extracellular space] + potassium [cytosol] => proton [cytosol] + potassium [extracellular space]
   Genes: (smi_1814 or smi_0088) or (smi_0089 or smi_1813)

25. Zinc transport out via antiport
   proton [extracellular space] + potassium [extracellular space] + Zinc [cytosol] <=> proton [cytosol] + potassium [cytosol] + Zinc [extracellular space]
   Genes: smi_0518

26. zinc transport via ABC system, EC 3.6.3.5
   ATP [cytosol] + Water [cytosol] + Zinc [extracellular space] => ADP [cytosol] + proton [cytosol] + hydrogenphosphate [cytosol] + Zinc [cytosol]
   Genes: (smi_2026 or smi_1871) and smi_2025 and unknown gene

27. L-cysteinylglycine transport via ABC system
   ATP [cytosol] + L-cysteinylglycine [extracellular space] + Water [cytosol] => ADP [cytosol] + L-cysteinylglycine [cytosol] + proton [cytosol] + hydrogenphosphate [cytosol]
   Genes: smi_0326 or smi_0324 or smi_0325 or (smi_1302 or smi_1758 or smi_0291 or smi_1510 or smi_0322 or smi_0907)

28. CO2 Transporter via Diffusion
   Carbon dioxide [extracellular space] <=> Carbon dioxide [cytosol]

29. cobalt transport in/out via permease (no H+)
   Co2+ [cytosol] <=> Co2+ [extracellular space]
   Genes: smi_1641 or smi_1926

30. L-cysteine transport via ABC system, EC 3.6.3.21
   ATP [cytosol] + L-cysteine [extracellular space] + Water [cytosol] => ADP [cytosol] + L-cysteine [cytosol] + proton [cytosol] + hydrogenphosphate [cytosol]
   Genes: 365659.3.1386_20.peg or 365659.3.1595_19.peg or 365659.3.1960_19.peg or 365659.3.1961_19.peg

31. diacetyl transport out via proton antiport
   Diacetyl [cytosol] + proton [extracellular space] => Diacetyl [extracellular space] + proton [cytosol]

32. M-diaminopimelic acid ABC transport
   meso-2,6-Diaminoheptanedioate [extracellular space] + ATP [cytosol] + Water [cytosol] => meso-2,6-Diaminoheptanedioate [cytosol] + ADP [cytosol] + proton [cytosol] + hydrogenphosphate [cytosol]

33. Gemcitabine (2,2-difluorodeoxycytidine) Purine nucleoside ABC transporter
   ATP [cytosol] + Gemcitabine [extracellular space] + Water [cytosol] => ADP [cytosol] + Gemcitabine [cytosol] + proton [cytosol] + hydrogenphosphate [cytosol]
   Genes: 365659.3.890_22.peg or 365659.3.893_25.peg

34. 2,2-Difluorodeoxyuridine export
   2,2-Difluorodeoxyuridine [cytosol] => 2,2-Difluorodeoxyuridine [extracellular space]
   Genes: 365659.3.890_22.peg or 365659.3.893_25.peg

35. ethanol reversible transport via proton symport
   Ethanol [extracellular space] + proton [extracellular space] <=> Ethanol [cytosol] + proton [cytosol]

36. iron (III) transport via ABC system, EC 3.6.3.30
   ATP [cytosol] + Fe3+ [extracellular space] + Water [cytosol] => ADP [cytosol] + Fe3+ [cytosol] + proton [cytosol] + hydrogenphosphate [cytosol]

37. iron III transport
   Fe3+ [extracellular space] => Fe3+ [cytosol]
   Genes: smi_1277 and smi_1278

38. formate transport via diffusion
   Formate [extracellular space] <=> Formate [cytosol]

39. D-fructose transport via PEP:Pyr PTS
   D-Fructose [extracellular space] + Phosphoenolpyruvate [cytosol] => D-Fructose 1-phosphate [cytosol] + Pyruvate [cytosol]
   Genes: smi_1357 and unknown gene and smi_1357 and smi_1357 and smi_1046

40. Transport of D-Fructose via Uniport
   D-Fructose [extracellular space] <=> D-Fructose [cytosol]

41. Galactitol transport via PEP:Pyr PTS
   galactitol [extracellular space] + Phosphoenolpyruvate [cytosol] => Galactitol 1-phosphate [cytosol] + Pyruvate [cytosol]
   Genes: unknown genes and smi_1046 and unknown gene

42. D-galactose transport via ABC system, EC 3.6.3.17
   ATP [cytosol] + D-Galactose [extracellular space] + Water [cytosol] => ADP [cytosol] + D-Galactose [cytosol] + proton [cytosol] + hydrogenphosphate [cytosol]

43. D-glucosamine transport via PEP:Pyr PTS
   D-Glucosamine [extracellular space] + Phosphoenolpyruvate [cytosol] => D-Glucosamine 6-phosphate [cytosol] + Pyruvate [cytosol]
   Genes: unknown gene and smi_1046

44. D-glucose transport via ABC system, EC 3.6.3.17
   ATP [cytosol] + D-glucose [extracellular space] + Water [cytosol] => ADP [cytosol] + D-glucose [cytosol] + proton [cytosol] + hydrogenphosphate [cytosol]
   Genes: (smi_1995 and unknown genes or smi_1592

45. D-glucose transport via PEP:Pyr PTS
   D-glucose [extracellular space] + Phosphoenolpyruvate [cytosol] => D-Glucose 6-phosphate [cytosol] + Pyruvate [cytosol]
   Genes: (smi_1046 and unknown genes or (smi_1404 and smi_1404)

46. L-glutamine transport via ABC system, EC 3.6.3.21
   ATP [cytosol] + L-glutamine [extracellular space] + Water [cytosol] => ADP [cytosol] + L-glutamine [cytosol] + proton [cytosol] + hydrogenphosphate [cytosol]
   Genes: smi_1203 and (smi_0868 or smi_1204) and smi_1203

47. Glycyl-L-asparagine transport via ABC system
   ATP [cytosol] + Glycyl-L-asparagine [extracellular space] + Water [cytosol] => ADP [cytosol] + Glycyl-L-asparagine [cytosol] + proton [cytosol] + hydrogenphosphate [cytosol]
   Genes: smi_0326 or smi_0324 or smi_0325 or (smi_1758 or smi_1302 or smi_0322 or smi_1510 or smi_0907 or smi_0291)

48. Glycyl-L-aspartate transport via ABC system
   ATP [cytosol] + Glycyl-L-aspartate [extracellular space] + Water [cytosol] => ADP [cytosol] + Glycyl-L-aspartate [cytosol] + proton [cytosol] + hydrogenphosphate [cytosol]
   Genes: smi_0326 or smi_0324 or smi_0325 or (smi_1758 or smi_1302 or smi_0322 or smi_1510 or smi_0907 or smi_0291)

49. Glycine betaine transport via ABC system
   ATP [cytosol] + glycine betaine [extracellular space] + Water [cytosol] => ADP [cytosol] + glycine betaine [cytosol] + proton [cytosol] + hydrogenphosphate [cytosol]
   Genes: smi_0515 or smi_0516

50. Gly-Cys ABC transporter
   ATP [cytosol] + Gly-Cys [extracellular space] + Water [cytosol] => ADP [cytosol] + Gly-Cys [cytosol] + proton [cytosol] + hydrogenphosphate [cytosol]
   Genes: smi_0326 or smi_0324 or smi_0325 or (smi_1758 or smi_1302 or smi_0322 or smi_1510 or smi_0907 or smi_0291)

51. Glycerol Transport via Channel
   Glycerol [cytosol] <=> Glycerol [extracellular space]
   Genes: YP_003447129.1 or smi_2033

52. Glycyl-L-glutamine transport via ABC system
   ATP [cytosol] + Glycyl-L-glutamine [extracellular space] + Water [cytosol] => ADP [cytosol] + Glycyl-L-glutamine [cytosol] + proton [cytosol] + hydrogenphosphate [cytosol]
   Genes: smi_0326 or smi_0324 or smi_0325 or (smi_0291 or smi_1510 or smi_0322 or smi_0907 or smi_1302 or smi_1758)

53. Glycyl-L-glutamate transport via ABC system
   ATP [cytosol] + Glycyl-L-glutamate [extracellular space] + Water [cytosol] => ADP [cytosol] + Glycyl-L-glutamate [cytosol] + proton [cytosol] + hydrogenphosphate [cytosol]
   Genes: smi_0326 or smi_0324 or smi_0325 or (smi_1510 or smi_0907 or smi_0322 or smi_0291 or smi_1758 or smi_1302)

54. Transport of Glycylleucine by the Apical Pept1 Amino Acid Transporters
   Glycylleucine [extracellular space] + proton [extracellular space] => Glycylleucine [cytosol] + proton [cytosol]
   Genes: smi_0326 or smi_0324 or smi_0325 or (smi_1510 or smi_0907 or smi_0322 or smi_0291 or smi_1758 or smi_1302)

55. Glycyl-L-methionine transport via ABC system
   ATP [cytosol] + Glycyl-L-methionine [extracellular space] + Water [cytosol] => ADP [cytosol] + Glycyl-L-methionine [cytosol] + proton [cytosol] + hydrogenphosphate [cytosol]
   Genes: smi_0326 or smi_0324 or smi_0325 or (smi_1510 or smi_0322 or smi_0907 or smi_0291 or smi_1758 or smi_1302)

56. Glycyl-L-phenylalanine transport via ABC system
   ATP [cytosol] + Glycylphenylalanine [extracellular space] + Water [cytosol] => ADP [cytosol] + Glycylphenylalanine [cytosol] + proton [cytosol] + hydrogenphosphate [cytosol]
   Genes: smi_0326 or smi_0324 or smi_0325 or (smi_0291 or smi_0907 or smi_1510 or smi_0322 or smi_1302 or smi_1758)

57. Glycyl-L-proline transport via ABC system
   ATP [cytosol] + Glycylproline [extracellular space] + Water [cytosol] => ADP [cytosol] + Glycylproline [cytosol] + proton [cytosol] + hydrogenphosphate [cytosol]
   Genes: smi_0326 or smi_0324 or smi_0325 or (smi_1758 or smi_1302 or smi_0907 or smi_1510 or smi_0322 or smi_0291)

58. Glycyl-L-tyrosine transport via ABC system
   ATP [cytosol] + Glycyl-L-tyrosine [extracellular space] + Water [cytosol] => ADP [cytosol] + Glycyl-L-tyrosine [cytosol] + proton [cytosol] + hydrogenphosphate [cytosol]
   Genes: smi_0326 or smi_0324 or smi_0325 or (smi_1510 or smi_0322 or smi_0907 or smi_0291 or smi_1758 or smi_1302)

59. H2O Transport via Diffusion
   Water [extracellular space] <=> Water [cytosol]

60. Heme transport via ABC system, EC 3.6.3.41
   ATP [cytosol] + Water [cytosol] + Protoheme [extracellular space] => ADP [cytosol] + proton [cytosol] + Protoheme [cytosol] + hydrogenphosphate [cytosol]

61. Mercury (Hg+2) ABC transporter
   ATP [cytosol] + Water [cytosol] + Hg2+ [cytosol] => ADP [cytosol] + proton [cytosol] + Hg2+ [extracellular space] + hydrogenphosphate [cytosol]
   Genes: smi_0138 or smi_1432

62. Transport of L-Histidine by Y+ Transporter
   L-histidine [cytosol] <=> L-histidine [extracellular space]
   Genes: 365659.3.1508_16.peg

63. L-isoleucine transport via ABC system
   ATP [cytosol] + Water [cytosol] + L-isoleucine [extracellular space] => ADP [cytosol] + proton [cytosol] + L-isoleucine [cytosol] + hydrogenphosphate [cytosol]
   Genes: 365659.3.1416.peg or 365659.3.1417_25.peg or 365659.3.1418_26.peg or 365659.3.1419_23.peg or 365659.3.1420_22.peg

64. Transport of L-Isoleucine  via Diffusion
   L-isoleucine [extracellular space] <=> L-isoleucine [cytosol]
   Genes: 365659.3.1963_29.peg

65. L isoleucine transport in via proton symport
   proton [extracellular space] + L-isoleucine [extracellular space] => proton [cytosol] + L-isoleucine [cytosol]
   Genes: smi_1574

66. Transport of L-Isoleucine  via Sodium Symport
   L-isoleucine [extracellular space] + Sodium [extracellular space] => L-isoleucine [cytosol] + Sodium [cytosol]
   Genes: 365659.3.1588_27.peg

67. Lactose transport via PEP:Pyr PTS, EC 2.8.3.1
   Lactose [extracellular space] + Phosphoenolpyruvate [cytosol] => Lactose 6-phosphate [cytosol] + Pyruvate [cytosol]
   Genes: smi_1038 or (YP_003446149.1 or smi_1037) or smi_1038

68. L-leucine transport via ABC system
   ATP [cytosol] + Water [cytosol] + L-leucine [extracellular space] => ADP [cytosol] + proton [cytosol] + L-leucine [cytosol] + hydrogenphosphate [cytosol]
   Genes: 365659.3.1416.peg or 365659.3.1417_25.peg or 365659.3.1418_26.peg or 365659.3.1419_23.peg or 365659.3.1420_22.peg

69. L-leucine reversible transport via proton symport
   proton [extracellular space] + L-leucine [extracellular space] <=> proton [cytosol] + L-leucine [cytosol]
   Genes: smi_1574

70. Transport of L-Leucine via Sodium Symport
   L-leucine [extracellular space] + Sodium [extracellular space] => L-leucine [cytosol] + Sodium [cytosol]
   Genes: 365659.3.1588_27.peg

71. L-lysine reversible transport via proton symport
   proton [extracellular space] + L-lysine [extracellular space] <=> proton [cytosol] + L-lysine [cytosol]
   Genes: 365659.3.1840_28.peg

72. L-Lactate Reversible Transport via Proton Symport
   proton [extracellular space] + L-lactate [extracellular space] <=> proton [cytosol] + L-lactate [cytosol]

73. maltohexaose transport via ABC system
   ATP [cytosol] + Water [cytosol] + Maltohexaose [extracellular space] => ADP [cytosol] + proton [cytosol] + Maltohexaose [cytosol] + hydrogenphosphate [cytosol]
   Genes: smi_0132 or smi_0131 or smi_0133

74. Maltotriose transport via ABC system, EC 3.6.3
   ATP [cytosol] + Water [cytosol] + maltotriose [extracellular space] => ADP [cytosol] + proton [cytosol] + maltotriose [cytosol] + hydrogenphosphate [cytosol]
   Genes: unknown gene and smi_0132 and smi_0133 and smi_0131

75. maltose transport via ABC system, EC 3.6.3.19
   ATP [cytosol] + Water [cytosol] + Maltose [extracellular space] => ADP [cytosol] + proton [cytosol] + Maltose [cytosol] + hydrogenphosphate [cytosol]
   Genes: (unknown gene and smi_1995 and unknown gene) or smi_1592 or (smi_0132 and smi_0133 and smi_0131)

76. maltose transport via PEP:Pyr PTS
   Maltose [extracellular space] + Phosphoenolpyruvate [cytosol] => Maltose 6-phosphate [cytosol] + Pyruvate [cytosol]
   Genes: unknown gene and smi_1404 and smi_1046 and smi_1404

77. mannose transport via ABC transporter
   ATP [cytosol] + Water [cytosol] + D-Mannose [extracellular space] => ADP [cytosol] + proton [cytosol] + D-Mannose [cytosol] + hydrogenphosphate [cytosol]

78. D-mannose transport via PEP:Pyr PTS
   D-Mannose [extracellular space] + Phosphoenolpyruvate [cytosol] => D-Mannose 6-phosphate [cytosol] + Pyruvate [cytosol]
   Genes: smi_0272 or (smi_0274 and unknown gene and smi_0273 and smi_0274 and smi_1046)

79. L-methionyl-L-alanine transport via ABC system
   ATP [cytosol] + Water [cytosol] + L-methionyl-L-alanine [extracellular space] => ADP [cytosol] + proton [cytosol] + L-methionyl-L-alanine [cytosol] + hydrogenphosphate [cytosol]
   Genes: smi_0326 or smi_0324 or smi_0325 or (smi_1510 or smi_0322 or smi_0907 or smi_0291 or smi_1758 or smi_1302)

80. D-methionine transport via ABC system
   ATP [cytosol] + Water [cytosol] + D-Methionine [extracellular space] => ADP [cytosol] + proton [cytosol] + D-Methionine [cytosol] + hydrogenphosphate [cytosol]
   Genes: smi_1941 and unknown gene and smi_1944

81. L-methionine S-oxide transport via ABC system
   ATP [cytosol] + Water [cytosol] + L-Methionine Sulfoxide [extracellular space] => ADP [cytosol] + proton [cytosol] + L-Methionine Sulfoxide [cytosol] + hydrogenphosphate [cytosol]
   Genes: smi_1944 and unknown gene and smi_1941

82. L-methionine R-oxide transport via ABC system
   ATP [cytosol] + Water [cytosol] + L-methionine-R-sulfoxide [extracellular space] => ADP [cytosol] + proton [cytosol] + L-methionine-R-sulfoxide [cytosol] + hydrogenphosphate [cytosol]
   Genes: smi_1941 and smi_1944 and unknown gene

83. L-methionine transport via ABC system
   ATP [cytosol] + Water [cytosol] + L-methionine [extracellular space] => ADP [cytosol] + proton [cytosol] + L-methionine [cytosol] + hydrogenphosphate [cytosol]
   Genes: 365659.3.1827_28.peg or 365659.3.1828_27.peg or 365659.3.1829_26.peg or 365659.3.1956_24.peg or 365659.3.1957_23.peg or 365659.3.1959_25.peg or 365659.3.327_23.peg or 365659.3.831_23.peg

84. Menaquinone Secretion/ Uptake (Menaquinone 8)
   Menaquinone 8 [cytosol] <=> Menaquinone 8 [extracellular space]

85. mannitol transport via PEP:Pyr PTS
   D-Mannitol [extracellular space] + Phosphoenolpyruvate [cytosol] => D-Mannitol 1-phosphate [cytosol] + Pyruvate [cytosol]
   Genes: unknown genes and smi_1046

86. manganese transport via ABC system, EC 3.6.3.35
   ATP [cytosol] + Water [cytosol] + Mn2+ [extracellular space] => ADP [cytosol] + proton [cytosol] + Mn2+ [cytosol] + hydrogenphosphate [cytosol]
   Genes: smi_0636 and smi_0635 and smi_0634 and unknown gene

87. manganese transport in via proton symport
   proton [extracellular space] + Mn2+ [extracellular space] => proton [cytosol] + Mn2+ [cytosol]
   Genes: smi_1232

88. Nicotinic acid transport in via ABC transporter
   ATP [cytosol] + Water [cytosol] + Nicotinate [extracellular space] => ADP [cytosol] + proton [cytosol] + Nicotinate [cytosol] + hydrogenphosphate [cytosol]
   Genes: 365659.3.1206.peg

89. Sodium Proton Antiporter (H:Na Is 1:1)
   proton [extracellular space] + Sodium [cytosol] <=> proton [cytosol] + Sodium [extracellular space]
   Genes: (smi_0711 or YP_003445826.1) or ((YP_003445826.1 or smi_0711) and unknown gene)

90. Transport of Ammonium ion, EC 3.2.1.18
   Ammonium [extracellular space] <=> Ammonium [cytosol]

91. NMN permease
   NMN [extracellular space] => NMN [cytosol]
   Genes: 365659.3.2056_8.peg

92. O2 transport in via diffusion
   O2 [extracellular space] => O2 [cytosol]

93. Lead (Pb+2) ABC transporter
   ATP [cytosol] + Water [cytosol] + Lead [cytosol] => ADP [cytosol] + proton [cytosol] + Lead [extracellular space] + hydrogenphosphate [cytosol]
   Genes: smi_0138 or smi_1432

94. phosphate transport via ABC system, EC 3.6.3.27
   ATP [cytosol] + Water [cytosol] + hydrogenphosphate [extracellular space] => ADP [cytosol] + proton [cytosol] + 2 hydrogenphosphate [cytosol]
   Genes: (smi_0736 or smi_0735) and smi_0734 and smi_0732 and smi_0733

95. PIt7ir
   3 Sodium [extracellular space] + hydrogenphosphate [extracellular space] => 3 Sodium [cytosol] + hydrogenphosphate [cytosol]
   Genes: smi_0344

96. Pantothenate transport via ECF transporter
   ATP [cytosol] + Water [cytosol] + (R)-Pantothenate [extracellular space] => ADP [cytosol] + proton [cytosol] + hydrogenphosphate [cytosol] + (R)-Pantothenate [cytosol]
   Genes: 365659.3.1205.peg

97. Pantothenate reversible transport via proton symport
   proton [extracellular space] + (R)-Pantothenate [extracellular space] <=> proton [cytosol] + (R)-Pantothenate [cytosol]

98. L-proline transport via ABC system
   ATP [cytosol] + Water [cytosol] + L-proline [extracellular space] => ADP [cytosol] + proton [cytosol] + hydrogenphosphate [cytosol] + L-proline [cytosol]
   Genes: smi_0515 or smi_0516

99. Putrescine-ABC transport, EC 3.6.3.31
   ATP [cytosol] + Water [cytosol] + Putrescine [extracellular space] => ADP [cytosol] + proton [cytosol] + hydrogenphosphate [cytosol] + Putrescine [cytosol]
   Genes: unknown gene and smi_0744 and unknown gene and smi_0746 and unknown gene and smi_0745 and smi_0743

100. Pyridoxine transport via ECF transporter
   ATP [cytosol] + Water [cytosol] + Pyridoxine [extracellular space] => ADP [cytosol] + proton [cytosol] + hydrogenphosphate [cytosol] + Pyridoxine [cytosol]
   Genes: 365659.3.657_18.peg

101. riboflavin transport in via proton symport reversible
   proton [extracellular space] + Riboflavin [extracellular space] <=> proton [cytosol] + Riboflavin [cytosol]
   Genes: smi_1807

102. Riboflavin Transport (ATP Dependent)
   ATP [cytosol] + Water [cytosol] + Riboflavin [extracellular space] => ADP [cytosol] + proton [cytosol] + hydrogenphosphate [cytosol] + Riboflavin [cytosol]
   Genes: 365659.3.1825.peg

103. salicin transport via PEP:Pyr PTS
   Phosphoenolpyruvate [cytosol] + Salicin [extracellular space] => Pyruvate [cytosol] + Salicin 6-phosphate [cytosol]
   Genes: smi_1046 and unknown genes

104. D sorbitol transport via PEPPyr PTS
   Phosphoenolpyruvate [cytosol] + D-glucitol [extracellular space] => Pyruvate [cytosol] + D-Sorbitol 6-phosphate [cytosol]
   Genes: smi_1046 and unknown genes

105. L-serine reversible transport via proton symport
   proton [extracellular space] + L-serine [extracellular space] <=> proton [cytosol] + L-serine [cytosol]

106. Siroheme transport via ABC system
   ATP [cytosol] + Water [cytosol] + Siroheme [extracellular space] => ADP [cytosol] + proton [cytosol] + hydrogenphosphate [cytosol] + Siroheme [cytosol]

107. sulfate transport in via proton symport
   proton [extracellular space] + sulfate [extracellular space] <=> proton [cytosol] + sulfate [cytosol]

108. spermidine transport via ABC system, EC 3.6.3.31
   ATP [cytosol] + Water [cytosol] + Spermidine [extracellular space] => ADP [cytosol] + proton [cytosol] + hydrogenphosphate [cytosol] + Spermidine [cytosol]
   Genes: smi_0746 and unknown genes and smi_0744 and smi_0743 and smi_0745 and unknown gene

109. Succinate transport via diffusion
   Succinate [cytosol] <=> Succinate [extracellular space]

110. sucrose transport via PEP:Pyr PTS, EC 2.7.1.69
   Phosphoenolpyruvate [cytosol] + Sucrose [extracellular space] => Pyruvate [cytosol] + Sucrose 6-phosphate [cytosol]
   Genes: smi_1046 and smi_1615 and unknown gene and smi_1615

111. thiamine transport via ABC system
   ATP [cytosol] + Water [cytosol] + Thiamin [extracellular space] => ADP [cytosol] + proton [cytosol] + hydrogenphosphate [cytosol] + Thiamin [cytosol]
   Genes: 365659.3.2060_42.peg or 365659.3.2061_43.peg or 365659.3.2062_44.peg

112. trehalose transport via PEP:Pyr PTS, EC 2.7.1.69
   Phosphoenolpyruvate [cytosol] + Trehalose [extracellular space] => Pyruvate [cytosol] + alpha,alpha-Trehalose 6-phosphate [cytosol]
   Genes: unknown gene and smi_1046 and unknown genes

113. uracil transport in via proton symport
   proton [extracellular space] + uracil [extracellular space] => proton [cytosol] + uracil [cytosol]
   Genes: smi_1244 or YP_003446354.1

114. L-valine transport via ABC system
   ATP [cytosol] + Water [cytosol] + L-valine [extracellular space] => ADP [cytosol] + proton [cytosol] + hydrogenphosphate [cytosol] + L-valine [cytosol]
   Genes: 365659.3.1416.peg or 365659.3.1417_25.peg or 365659.3.1418_26.peg or 365659.3.1419_23.peg or 365659.3.1420_22.peg

115. L-Valine Transport via Diffusion (Extracellular to Cytosol)
   L-valine [extracellular space] <=> L-valine [cytosol]
   Genes: 365659.3.1963_29.peg

116. L valine transport in via proton symport
   proton [extracellular space] + L-valine [extracellular space] => proton [cytosol] + L-valine [cytosol]
   Genes: smi_1574

117. L-Valine Transport in via Sodium Symport
   Sodium [extracellular space] + L-valine [extracellular space] => Sodium [cytosol] + L-valine [cytosol]
   Genes: 365659.3.1588_27.peg

118. xanthine transport in via proton symport
   proton [extracellular space] + Xanthine [extracellular space] => proton [cytosol] + Xanthine [cytosol]
   Genes: 365659.3.499.peg

119. Major Facilitator(MFS) TCDB:2.A.1.14.6
   Chloride [extracellular space] <=> Chloride [cytosol]
   Genes: smi_0877

120. 7-Aminoclonazepam transport, reversible, hypothetical reaction
   7-Aminoclonazepam [extracellular space] <=> 7-Aminoclonazepam [cytosol]

121. 7-Amino Nitrozepam transport, reversible, hypothetical reaction
   7-Amino Nitrozepam [extracellular space] <=> 7-Amino Nitrozepam [cytosol]

122. Chloramphenicol transport, reversible, hypothetical reaction
   Chloramphenicol [extracellular space] <=> Chloramphenicol [cytosol]

123. Clonazepam transport, reversible, hypothetical reaction
   Clonazepam [extracellular space] <=> Clonazepam [cytosol]

124. Nitrosochloramphenicol transport, reversible, hypothetical reaction
   Nitrosochloramphenicol [extracellular space] <=> Nitrosochloramphenicol [cytosol]

125. Nitrazepam transport, reversible, hypothetical reaction
   Nitrazepam, Benzalin, Neozepam [extracellular space] <=> Nitrazepam, Benzalin, Neozepam [cytosol]

126. Copper transport via ABC system, EC 3.6.3.4
   ATP [cytosol] + Cu2+ [extracellular space] + Water [cytosol] => ADP [cytosol] + Cu2+ [cytosol] + proton [cytosol] + hydrogenphosphate [cytosol]
   Genes: smi_1432 or smi_0138

127. Copper export via ATPase, EC 3.6.3, 3.6.3.4
   ATP [cytosol] + Cu2+ [cytosol] + Water [cytosol] => ADP [cytosol] + Cu2+ [extracellular space] + proton [cytosol] + hydrogenphosphate [cytosol]
   Genes: smi_0138 or smi_1432

128. Folate Transport by ABCa11
   ATP [cytosol] + Folate [cytosol] + Water [cytosol] => ADP [cytosol] + Folate [extracellular space] + proton [cytosol] + hydrogenphosphate [cytosol]
   Genes: 365659.3.2079_26.peg or 365659.3.2080_27.peg or 365659.3.2081_27.peg

129. Folate Transport via Proton Symport
   Folate [extracellular space] + proton [extracellular space] <=> Folate [cytosol] + proton [cytosol]

130. magnesium transport via ABC system, EC 3.6.3.2
   ATP [cytosol] + Water [cytosol] + magnesium [extracellular space] => ADP [cytosol] + proton [cytosol] + magnesium [cytosol] + hydrogenphosphate [cytosol]

131. magnesium transport in/out via permease (no H+)
   magnesium [cytosol] <=> magnesium [extracellular space]
   Genes: smi_1641 or smi_1926

Subsystem: Transport, extracellular